Lysine metabolism in Acinetobacter calcoaceticus TG19588
Subsystem of AGORA2 Acinetobacter calcoaceticus TG19588, a genome-scale metabolic model of Acinetobacter calcoaceticus TG19588, version 2.01. It holds 16 reactions and 25 genes.

1. 3-aminobutyryl-CoA ammonia-lyase, EC 4.3.1.14
   L-3-Aminobutyryl-CoA + proton → crotonoyl-CoA(4-) + Ammonium  (cytosol)
   Genes: DY143_RS03015 [WP_004641764.1]
   MetaNetX MNXR93777

2. Lysine biosynthesis AAA pathway 2/AcetylCoA to Lysine
   N2-Acetyl-L-aminoadipyl-delta-phosphate + Nicotinamide adenine dinucleotide phosphate - reduced → N2-Acetyl-L-aminoadipate semialdehyde + Nicotinamide adenine dinucleotide phosphate + hydrogenphosphate  (cytosol)
   Genes: asd [WP_004641000.1] or B790_RS0112915
   MetaNetX MNXR22677

3. Acetyl-L,L-diaminopimelate aminotransferase, EC 2.6.1.-
   2-Oxoglutarate + N6-Acetyl-LL-2,6-diaminoheptanedioate ⇌ N Acetyl L 2 amino 6 oxopimelate + L-glutamate  (cytosol)
   Genes: 1221294.3.1378.peg
   MetaNetX MNXR36038

4. succinyldiaminopimelate transaminase, EC 2.6.1.17
   2-Oxoglutarate + N-Succinyl-LL-2,6-diaminoheptanedioate ⇌ L-glutamate + N-Succinyl-2-L-amino-6-oxoheptanedioate  (cytosol)
   Genes: 1221294.3.574_9.peg
   MetaNetX MNXR32377

5. N2-(D-1-carboxylethyl)-L-lysine:NADP+ oxidoreductase (L-lysine-forming)
   Water + Lysopine + Nicotinamide adenine dinucleotide phosphate ⇌ proton + L-lysine + Nicotinamide adenine dinucleotide phosphate - reduced + Pyruvate  (cytosol)
   Genes: DY143_RS04230 [WP_005048031.1] or B790_RS0113800 or B790_RS0104550 or WP_003655064.1

6. Lysine 2,3-aminomutase (EC 5.4.3.2)
   L-lysine ⇌ (3S)-3,6-Diaminohexanoate  (cytosol)
   Genes: B790_RS0110910
   MetaNetX MNXR3345

7. Lysine racemase
   L-lysine ⇌ D-lysine  (cytosol)
   Genes: B790_RS0116875 or B790_RS0112285

8. 4-hydroxy-tetrahydrodipicolinate synthase
   L-Aspartate 4-semialdehyde + Pyruvate ⇌ 4-hydroxy-tetrahydrodipicolinate + Water + proton  (cytosol)
   Genes: 1221294.3.1214.peg or 1221294.3.1583.peg or 1221294.3.3152.peg

9. 4-hydroxy-tetrahydrodipicolinate reductase
   4-hydroxy-tetrahydrodipicolinate + proton + Nicotinamide adenine dinucleotide - reduced ⇌ Water + Nicotinamide adenine dinucleotide + 2,3,4,5-Tetrahydrodipicolinate  (cytosol)
   Genes: 1221294.3.3176.peg

10. tetrahydrodipicolinate succinylase, EC 2.3.1.117
   Water + Succinyl-CoA + 2,3,4,5-Tetrahydrodipicolinate → Coenzyme A + N-Succinyl-2-L-amino-6-oxoheptanedioate  (cytosol)
   Genes: 1221294.3.2262.peg
   MetaNetX MNXR5036

11. N-acetyl-L,L-diaminopimelate deacetylase irreversible
   Water + N6-Acetyl-LL-2,6-diaminoheptanedioate → LL-2,6-Diaminoheptanedioate + Acetate  (cytosol)
   Genes: 1221294.3.2320_17.peg

12. diaminopimelate epimerase, EC 5.1.1.7
   LL-2,6-Diaminoheptanedioate ⇌ meso-2,6-Diaminoheptanedioate  (cytosol)
   Genes: dapF [WP_005045757.1] or B790_RS0111765
   MetaNetX MNXR1432

13. diaminopimelate decarboxylase, EC 4.1.1.20
   meso-2,6-Diaminoheptanedioate + proton → Carbon dioxide + L-lysine  (cytosol)
   Genes: 1221294.3.1269_22.peg or 1221294.3.3329_21.peg or 1221294.3.642_22.peg
   MetaNetX MNXR1430

14. HMR 6975, EC 2.1.1.43
   S-Adenosyl-L-methionine + Peptidyl-L-lysine → Protein N6-Methyl-L-Lysine + S-Adenosyl-L-homocysteine  (cytosol)
   Genes: B790_RS0118455
   Rhea 51739; KEGG R03875

15. S-Adenosyl-L-Methionine:Cytochrome-C-L-Lysine N6-Methyltransferase, EC 2.1.1.43
   Protein N6-Methyl-L-Lysine + S-Adenosyl-L-methionine → Protein N6,N6-dimethyl-L-lysine + S-Adenosyl-L-homocysteine  (cytosol)
   Genes: B790_RS0118455
   Rhea 54199; KEGG R04866

16. succinyl-diaminopimelate desuccinylase, EC 3.5.1.18
   Water + N-Succinyl-LL-2,6-diaminoheptanedioate → LL-2,6-Diaminoheptanedioate + Succinate  (cytosol)
   Genes: 1221294.3.3358.peg
   MetaNetX MNXR4792